Lipopolysaccharide biosynthesis - Actinobacillus pleuropneumoniae AP76 (serotype 7)
KEGG pathway apa00540
Organism: Actinobacillus pleuropneumoniae AP76 (serotype 7) (Prokaryotes > Bacteria > other Gammaproteobacteria > Actinobacillus)
Projected from a reference pathway through KEGG orthologs, so not all of it need apply to this organism.
Class: Metabolism > Glycan biosynthesis and metabolism

Lipopolysaccharide (LPS) is the major component of the outer membrane of Gram-negative bacteria consisting of three domains: a hydrophobic anchor called lipid A, a non-repeating core oligosaccharide (OS) and a repetitive glycan polymer called O-antigen or O-polysaccharide (O-PS). The enzymes for the biosynthesis of lipid A are well conserved among Gram-negative bacterial species. The core OS connecting lipid A with O-antigen is divided into inner and outer parts. Five core types, K-12 and R1-R4, are identified in Escherichia coli, with the common inner part composed of Kdo (ketodeoxyoctulosonic acid) and Hep (heptose) residues and the outer part made of various sugar residues. O-antigen is the most variable part used for serotyping of pathogenic Escherichia coli, where about 170 types are known. All three domains are involved in toxicity, pathogenicity, antimicrobial resistance and other activities.

KDO2-lipid A biosynthesis, Raetz pathway, LpxL-LpxM type (module M00060, complete in this genome)
(1) UDP-N-acetyl-alpha-D-glucosamine => UDP-3-O-(3-hydroxytetradecanoyl)-N-acetylglucosamine. (3R)-3-Hydroxytetradecanoyl-[acyl-carrier protein] + UDP-N-acetyl-alpha-D-glucosamine <=> Acyl-carrier protein + UDP-3-O-(3-hydroxytetradecanoyl)-N-acetylglucosamine (R04567, EC 2.3.1.129). Catalysed by UDP-N-acetylglucosamine acyltransferase: lpxA (APP7_0431).
(2) UDP-3-O-(3-hydroxytetradecanoyl)-N-acetylglucosamine => UDP-3-O-(3-hydroxytetradecanoyl)-D-glucosamine. UDP-3-O-(3-hydroxytetradecanoyl)-N-acetylglucosamine + H2O <=> UDP-3-O-(3-hydroxytetradecanoyl)-D-glucosamine + Acetate (R04587, EC 3.5.1.108). Catalysed by UDP-3-O-[3-hydroxymyristoyl] N-acetylglucosamine deacetylase: lpxC (APP7_0024).
(3) UDP-3-O-(3-hydroxytetradecanoyl)-D-glucosamine => UDP-2,3-bis(3-hydroxytetradecanoyl)glucosamine. UDP-3-O-(3-hydroxytetradecanoyl)-D-glucosamine + (3R)-3-Hydroxytetradecanoyl-[acyl-carrier protein] <=> UDP-2,3-bis(3-hydroxytetradecanoyl)glucosamine + Acyl-carrier protein (R04550, EC 2.3.1.191). Catalysed by UDP-3-O-[3-hydroxymyristoyl] glucosamine N-acyltransferase: lpxD (APP7_0433).
(4) UDP-2,3-bis(3-hydroxytetradecanoyl)glucosamine => Lipid X. UDP-2,3-bis(3-hydroxytetradecanoyl)glucosamine + H2O <=> UMP + Lipid X (R04549, EC 3.6.1.54). Catalysed by UDP-2,3-diacylglucosamine hydrolase: lpxH (APP7_1895).
(5) UDP-2,3-bis(3-hydroxytetradecanoyl)glucosamine + Lipid X => Lipid A disaccharide. UDP-2,3-bis(3-hydroxytetradecanoyl)glucosamine + Lipid X <=> UDP + Lipid A disaccharide (R04606, EC 2.4.1.182). Catalysed by lipid-A-disaccharide synthase: lpxB (APP7_0007).
(6) Lipid A disaccharide => 2,3,2'3'-Tetrakis(3-hydroxytetradecanoyl)-D-glucosaminyl-1,6-beta-D-glucosamine 1,4'-bisphosphate. ATP + Lipid A disaccharide <=> ADP + 2,3,2'3'-Tetrakis(3-hydroxytetradecanoyl)-D-glucosaminyl-1,6-beta-D-glucosamine 1,4'-bisphosphate (R04657, EC 2.7.1.130). Catalysed by tetraacyldisaccharide 4'-kinase: lpxK (APP7_1328).
(7) 2,3,2'3'-Tetrakis(3-hydroxytetradecanoyl)-D-glucosaminyl-1,6-beta-D-glucosamine 1,4'-bisphosphate => 3-Deoxy-D-manno-octulosonyl-lipid IV(A). 2,3,2'3'-Tetrakis(3-hydroxytetradecanoyl)-D-glucosaminyl-1,6-beta-D-glucosamine 1,4'-bisphosphate + CMP-3-deoxy-D-manno-octulosonate <=> 3-Deoxy-D-manno-octulosonyl-lipid IV(A) + CMP (R04658, EC 2.4.99.12). Catalysed by 3-deoxy-D-manno-octulosonic-acid transferase: kdtA (APP7_1190).
(8) 3-Deoxy-D-manno-octulosonyl-lipid IV(A) => KDO2-lipid IVA. 3-Deoxy-D-manno-octulosonyl-lipid IV(A) + CMP-3-deoxy-D-manno-octulosonate <=> KDO2-lipid IVA + CMP (R05074, EC 2.4.99.13). Catalysed by 3-deoxy-D-manno-octulosonic-acid transferase: kdtA.
(9) KDO2-lipid IVA => Lauroyl-KDO2-lipid IV(A). Dodecanoyl-[acyl-carrier protein] + KDO2-lipid IVA <=> Lauroyl-KDO2-lipid IV(A) + Acyl-carrier protein (R05146, EC 2.3.1.241). Catalysed by Kdo2-lipid IVA lauroyltransferase/acyltransferase: lpxL (APP7_0959).
(10) Lauroyl-KDO2-lipid IV(A) => KDO2-lipid A. Tetradecanoyl-[acp] + Lauroyl-KDO2-lipid IV(A) <=> KDO2-lipid A + Acyl-carrier protein (R05075, EC 2.3.1.243). Catalysed by lauroyl-Kdo2-lipid IVA myristoyltransferase: msbB (APP7_0174).

Further reactions
3-Deoxy-D-manno-octulosonyl-lipid IV(A) => 4-O-Phospho-alpha-Kdo-(2->6)-lipid IVA. 3-Deoxy-D-manno-octulosonyl-lipid IV(A) + ATP <=> 4-O-Phospho-alpha-Kdo-(2->6)-lipid IVA + ADP (R09767, EC 2.7.1.166). Catalysed by 3-deoxy-D-manno-octulosonic acid kinase: kdkA (APP7_0963).
(9Z)-Hexadec-9-enoyl-KDO2-lipid IV(A) => Palmitoleoyl-myristoyl-KDO2-lipid A. Tetradecanoyl-[acp] + (9Z)-Hexadec-9-enoyl-KDO2-lipid IV(A) <=> Palmitoleoyl-myristoyl-KDO2-lipid A + Acyl-carrier protein (R12197, EC 2.3.1.243). Catalysed by lauroyl-Kdo2-lipid IVA myristoyltransferase: msbB.
Octadecanoyl-[acyl-carrier protein] + H. pylori KDO2-lipid IVA <=> Stearoyl-KDO2-lipid IVA + Acyl-carrier protein (R12193, EC 2.3.1.-). Catalysed by Kdo2-lipid IVA lauroyltransferase/acyltransferase: lpxL.
3-Deoxy-D-manno-octulosonyl-lipid IV(A) + CMP-3-deoxy-D-manno-octulosonate <=> Di[3-deoxy-D-manno-octulosonyl]-lipid IV(A) + CMP (R06285, EC 2.4.99.13). Catalysed by 3-deoxy-D-manno-octulosonic-acid transferase: kdtA.

Other genes on the map
rfaC (APP7_1537): lipopolysaccharide heptosyltransferase 1 [K02841; EC 2.4.99.23]
rfaF (APP7_1536): ADP-heptose:LPS heptosyltransferase II [K02843; EC 2.4.99.24]
APP7_1189: hypothetical protein [K02847; EC 2.4.99.26]

Modules complete in this genome
KDO2-lipid A biosynthesis, Raetz pathway, LpxL-LpxM type (M00060)
